Terpenoid backbone biosynthesis in Lactobacillus salivarius HO66, ATCC 11741
Subsystem of AGORA 1.03 Lactobacillus salivarius HO66, ATCC 11741, a genome-scale metabolic model of Lactobacillus salivarius HO66, ATCC 11741. It holds 5 reactions and 3 genes.

reaction | equation | compartment | EC | gene rule | PMID
CDPMEK: 4-(cytidine 5-diphospho)-2-C-methyl-D-erythritol kinase | 4-(cytidine 5-diphospho)-2-C-methyl-D-erythritol + ATP -> 2-phospho-4-(cytidine 5-diphospho)-2-C-methyl-D-erythritol + ADP + H+ | cytosol | 2.7.1.148 | 525364.3.peg.432 | -
DXPS: 1-deoxy-D-xylulose 5-phosphate synthase | Glyceraldehyde 3-phosphate + H+ + pyruvate -> CO2 + 1-deoxy-D-xylulose 5-phosphate | cytosol | 2.2.1.7 | 525364.3.peg.460 | -
GGTT: geranylgeranyltranstransferase | 2-trans,6-trans,10-trans-geranylgeranyl diphosphate(3-) + Isopentenyl diphosphate -> all-trans-Pentaprenyl diphosphate + Diphosphate | cytosol | 2.5.1.81 | 525364.3.peg.979 | -
PPTT: trans-pentaprenyltranstransferase | Isopentenyl diphosphate + all-trans-Pentaprenyl diphosphate -> all-trans-Hexaprenyl diphosphate + Diphosphate | cytosol | 2.5.1.- | 525364.3.peg.979 | -
HEXTT: trans-hexaprenyltranstransferase | all-trans-Hexaprenyl diphosphate + Isopentenyl diphosphate -> all-trans-Heptaprenyl diphosphate + Diphosphate | cytosol | 2.5.1.- | 525364.3.peg.979 | -

Genes: 525364.3.peg.432, 525364.3.peg.460, 525364.3.peg.979